One subsystem of AGORA2 Escherichia coli P0301867 7, a genome-scale metabolic model of Escherichia coli P0301867 7, version 2.01: 24 reactions and 37 genes.

- Acetaldehyde + CoA + NAD+ <-> Acetyl-CoA + H+ + NADH in the cytosol. acetaldehyde dehydrogenase (acetylating) (EC 1.2.1.10), encoded by ECP03018677_RS07090 or ECP03018677_RS13685.
- Acetyl-CoA + Carboxybiotin-carboxyl-carrier protein -> Holocarboxylase (biotin covalent bound to Lys residue of apoC) + Malonyl-CoA in the cytosol. Acetyl-CoA:carbon-dioxide ligase (ADP-forming) (EC 6.4.1.2), encoded by ECP03018677_RS13105 and ECP03018677_RS01265.
- Acetyl-CoA + CO2 + Reduced ferredoxin <-> CoA + Oxidized ferredoxin + H+ + Pyruvate in the cytosol. Pyruvate-flavodoxin oxidoreductase (EC 1.2.7.-) (EC 1.2.7.1), encoded by ECP03018677_RS07900.
- D-lactate + NAD+ <-> H+ + NADH + Pyruvate in the cytosol. D-Lactate Dehydrogenase (EC 1.1.1.28), encoded by ECP03018677_RS07915 or ECP03018677_RS12075 or ECP03018677_RS26170.
- CoA + Pyruvate -> Acetyl-CoA + Formate in the cytosol. pyruvate formate lyase (EC 2.3.1.54), encoded by (ECP03018677_RS17525 or ECP03018677_RS05240 or ECP03018677_RS04715 or ECP03018677_RS22280) or (ECP03018677_RS22285 or ECP03018677_RS04720 or ECP03018677_RS05235).
- Acetyl-CoA + phosphate <-> Acetyl phosphate + CoA in the cytosol. phosphotransacetylase (EC 2.3.1.8), encoded by ECP03018677_RS13010.
- Acetate + ATP <-> Acetyl phosphate + ADP in the cytosol. acetate kinase (EC 2.7.2.1), encoded by ECP03018677_RS17530 or ECP03018677_RS13005.
- Acetyl phosphate + H2O -> Acetate + H+ + phosphate in the cytosol. acylphosphatase (2) (EC 3.6.1.7), encoded by ECP03018677_RS05580.
- Formate + H+ -> CO2 + Hydrogen in the cytosol. Formate-hydrogen lyase (EC 1.2.1.2, 1.12.1.2), no gene assigned.
- H2O + Pyruvate + Ubiquinone-8 -> Acetate + CO2 + Ubiquinol-8 in the cytosol. pyruvate oxidase (EC 1.2.2.2), encoded by ECP03018677_RS05075.
- CO2 + NADH + Succinyl-CoA -> 2-Oxoglutarate + CoA + NAD+ in the cytosol. 2-Oxogluterate synthase (EC 1.2.4.2, 1.8.1.4, 2.3.1.61), encoded by ECP03018677_RS03855 or ECP03018677_RS03860.
- D-Glyceraldehyde + H+ + NADH <-> Glycerol + NAD+ in the cytosol. alcohol dehydrogenase (glycerol) (EC 1.1.1.1), encoded by ECP03018677_RS07090 or ECP03018677_RS02000 or ECP03018677_RS29545 or ECP03018677_RS28560 or ECP03018677_RS20035.
- H2O + (S)-lactaldehyde + NAD+ -> 2 H+ + L-lactate + NADH in the cytosol. Lactaldehyde Dehydrogenase (EC 1.2.1.22), encoded by ECP03018677_RS20030 or ECP03018677_RS08070.
- 2 Ferricytochrome c + L-lactate -> 2 Ferrocytochrome C + 2 H+ + Pyruvate in the cytosol. L-Lactate dehydrogenase, irreversible, encoded by ECP03018677_RS20150.
- L-lactate + Ubiquinone-8 -> Pyruvate + Ubiquinol-8 in the cytosol. L-Lactate dehydrogenase (ubiquinone) (EC 1.1.2.3), encoded by ECP03018677_RS20150.
- L-lactate + Menaquinone 8 -> Menaquinol 8 + Pyruvate in the cytosol. L-Lactate dehydrogenase (menaquinone) (EC 1.1.2.3), encoded by ECP03018677_RS20150.
- L-malate + NADP+ -> CO2 + NADPH + Pyruvate in the cytosol. Malic Enzyme (NADP) (EC 1.1.1.40), encoded by ECP03018677_RS13725.
- H+ + Oxaloacetate + phosphate <-> CO2 + H2O + Phosphoenolpyruvate in the cytosol. phosphoenolpyruvate carboxylase, reversible (EC 4.1.1.31), encoded by ECP03018677_RS22305.
- glycerone + Phosphoenolpyruvate -> Dihydroxyacetone phosphate + Pyruvate in the cytosol. Dihydroxyacetone phosphotransferase (EC 2.7.1.121), encoded by ECP03018677_RS06875 or ECP03018677_RS06875 or ECP03018677_RS06875 or ECP03018677_RS06880 or ECP03018677_RS06875 or ECP03018677_RS06885.
- Dihydroxyacetone phosphate -> methylglyoxal + phosphate in the cytosol. Methylglyoxal Synthase (EC 4.2.3.3), encoded by ECP03018677_RS05550.
- Reduced glutathione + methylglyoxal -> (R)-S-lactoylglutathionate(1-) in the cytosol. Lactoylglutathione Lyase (EC 4.4.1.5), encoded by ECP03018677_RS09520.
- H2O + (R)-S-lactoylglutathionate(1-) -> Reduced glutathione + H+ + D-lactate in the cytosol. Hydroxyacylglutathione Hydrolase (EC 3.1.2.6), encoded by ECP03018677_RS08320.
- 2 Ferricytochrome c + D-lactate -> 2 Ferrocytochrome C + 2 H+ + Pyruvate in the cytosol. D-Lactate dehydrogenase irreversible (EC 1.1.2.4, 1.1.2.5), encoded by ECP03018677_RS12075 or ECP03018677_RS07915 or ECP03018677_RS26170.
- D-lactate + Ubiquinone-8 -> Pyruvate + Ubiquinol-8 in the cytosol. D-lactate dehydrogenase (EC 1.1.2.4), encoded by ECP03018677_RS26170 or ECP03018677_RS07915 or ECP03018677_RS12075.

Subsystem: Pyruvate metabolism